Sulfur metabolism in an organism or community that the file does not name
Subsystem of HOT1A3_Majority_nogap_model_SEED_model (wosnat/HOT1A3-model), a genome-scale metabolic model of an organism or community that the file does not name. It holds 5 reactions and 14 genes.
The model file names no subsystems; reactions are grouped by the subsystem or pathway that their identifiers have in BiGG, VMH, KEGG or MetaCyc, so a group may be only a fragment of its pathway.

- 3 H2O + 3 NADP + H2S ⇌ 3 NADPH + 3 H+ + Sulfite in the cytosol_0. hydrogen-sulfide:NADP+ oxidoreductase (EC 1.8.1.2, 1.8.2.2), encoded by ACZ81_RS16285 or ACZ81_RS17900 or ACZ81_RS16290.
- H2O + Sulfite + 2 Cytochrome c3+ ⇌ Sulfate + 3 H+ + 2 Cytochrome c2+ in the cytosol_0. Sulfite:ferricytochrome-c oxidoreductase (EC 1.8.2.1), encoded by ACZ81_RS18495.
- HCN + H2S2O3 ⇌ H+ + Sulfite + Thiocyanate in the cytosol_0. thiosulfate:cyanide sulfurtranserase (EC 2.8.1.1), encoded by ACZ81_RS00320 or ACZ81_RS15380.
- 3-phosphoadenylylsulfate + trdrd → Adenosine 3-5-bisphosphate + H+ + Sulfite + trdox in the cytosol_0. adenosine 3 5 bisphosphate sulfite oxidized thioredoxin oxidoreductase 3 phosphoadenosine 5 phosphosulfate forming (EC 1.8.4.8), encoded by ACZ81_RS06245 or ACZ81_RS10785 or ACZ81_RS16280 or ACZ81_RS02285 or ACZ81_RS02350.
- H2S + C15602 ⇌ (Sulfide)n + Reduced quinone in the cytosol_0. sulfide quinone oxidoreductase (EC 1.8.5.-), encoded by ACZ81_RS12560 or ACZ81_RS11255 or ACZ81_RS04370.

Genes: ACZ81_RS16285, ACZ81_RS17900, ACZ81_RS16290, ACZ81_RS18495, ACZ81_RS00320, ACZ81_RS15380, ACZ81_RS06245, ACZ81_RS10785, ACZ81_RS16280, ACZ81_RS02285, ACZ81_RS02350, ACZ81_RS12560, ACZ81_RS11255, ACZ81_RS04370